One subsystem of GCA_025147485.1 (dienerlab/2026_strain_course), a genome-scale metabolic model of an organism or community that the file does not name: 28 reactions and 7 genes.

- L-Malate + O2 → Oxaloacetate + H2O2 in the cytosol. (S)-Malate:oxygen oxidoreductase (EC 1.1.5.4), no gene assigned. KEGG R00360; MetaNetX MNXR101715.
- H2O + Acetyl-CoA + Oxaloacetate → H+ + CoA + Citrate in the cytosol. acetyl-CoA:oxaloacetate C-acetyltransferase (thioester-hydrolysing) (EC 2.3.3.3, 2.3.3.16, 2.3.3.1), no gene assigned. KEGG R00351; MetaNetX MNXR96920.
- Citrate ⇌ Isocitrate in the cytosol. citrate hydroxymutase (EC 4.2.1.3), encoded by CP102263_1_3742. KEGG R01324; MetaNetX MNXR95384.
- NADP + Isocitrate → CO2 + NADPH + 2-Oxoglutarate in the cytosol. Isocitrate:NADP+ oxidoreductase (decarboxylating) (EC 1.1.1.42), encoded by CP102263_1_3741. KEGG R00267; MetaNetX MNXR100781.
- CO2 + H+ + Succinyl-CoA + 2 Reducedferredoxin ⇌ 2-Oxoglutarate + CoA + 2 Oxidizedferredoxin in the cytosol. 2-oxoglutarate synthase (EC 1.2.7.3), encoded by CP102263_1_741 and CP102263_1_742.
- NADP + Isocitrate ⇌ H+ + NADPH + Oxalosuccinate in the cytosol. Isocitrate:NADP+ oxidoreductase (decarboxylating) (EC 1.1.1.42), encoded by CP102263_1_3741. KEGG R01899; MetaNetX MNXR105340.
- H+ + Oxalosuccinate → CO2 + 2-Oxoglutarate in the cytosol. oxalosuccinate carboxy-lyase (2-oxoglutarate-forming) (EC 1.1.1.42), encoded by CP102263_1_3741. KEGG R00268; MetaNetX MNXR105305.
- NADP + D-threo-Isocitric acid ⇌ H+ + NADPH + Oxalosuccinate in the cytosol. Isocitrate:NADP+ oxidoreductase (EC 1.1.1.42), encoded by CP102263_1_3741.
- NADP + D-erythro-Isocitric acid ⇌ H+ + NADPH + Oxalosuccinate in the cytosol. Isocitrate:NADP+ oxidoreductase (EC 1.1.1.42), encoded by CP102263_1_3741.
- Isocitrate ⇌ H2O + cis-Aconitate in the cytosol. isocitrate hydro-lyase (cis-aconitate-forming) (EC 4.2.1.3), encoded by CP102263_1_3742. KEGG R01900; MetaNetX MNXR95387.
- Citrate ⇌ H2O + cis-Aconitate in the cytosol. citrate hydro-lyase (cis-aconitate-forming) (EC 4.2.1.3), encoded by CP102263_1_3742. KEGG R01325; MetaNetX MNXR95386.
- D-threo-Isocitric acid ⇌ H2O + cis-Aconitate in the cytosol. isocitrate hydro-lyase (cis-aconitate-forming) (EC 4.2.1.3), encoded by CP102263_1_3742.
- D-erythro-Isocitric acid ⇌ H2O + cis-Aconitate in the cytosol. isocitrate hydro-lyase (cis-aconitate-forming) (EC 4.2.1.3), encoded by CP102263_1_3742.
- Citrate ⇌ D-threo-Isocitric acid in the cytosol. citrate hydroxymutase (EC 4.2.1.3), encoded by CP102263_1_3742.
- NADP + D-threo-Isocitric acid → CO2 + NADPH + 2-Oxoglutarate in the cytosol. Isocitrate:NADP+ oxidoreductase (decarboxylating) (EC 1.1.1.42), encoded by CP102263_1_3741.
- Citrate ⇌ D-erythro-Isocitric acid in the cytosol. citrate hydroxymutase (EC 4.2.1.3), encoded by CP102263_1_3742.
- NADP + D-erythro-Isocitric acid → CO2 + NADPH + 2-Oxoglutarate in the cytosol. Isocitrate:NADP+ oxidoreductase (decarboxylating) (EC 1.1.1.42), encoded by CP102263_1_3741.
- L-Malate ⇌ H2O + Fumarate in the cytosol. (S)-malate hydro-lyase (fumarate-forming) (EC 4.2.1.2), encoded by CP102263_1_1437. KEGG R01082; MetaNetX MNXR99705.
- Fumarate + Menaquinol 8 → Succinate + Menaquinone 8 in the cytosol. fumarate reductase (EC 1.3.5.1), encoded by CP102263_1_833 or CP102263_1_940.
- Succinate + Ubiquinone-8 → Fumarate + Ubiquinol-8 in the cytosol. fumarate reductase complex (i.e. FRD, involved in anaerobic respiration, repressed in aerobic respiration) (EC 1.3.5.1), encoded by CP102263_1_833 or CP102263_1_940.
- Fumarate + 2-Demethylmenaquinol 8 → Succinate + 2-Demethylmenaquinone 8 in the cytosol. fumarate reductase (EC 1.3.5.1), encoded by CP102263_1_833 or CP102263_1_940.
- Succinate + Ubiquinone-6 → Fumarate + Ubiquinol-6 in the cytosol. Succinic dehydrogenase (EC 1.3.5.1), encoded by CP102263_1_833 or CP102263_1_940.
- Fumarate + Menaquinol6 → Succinate + Menaquinone6 in the cytosol. fumarate reductase (EC 1.3.5.1), encoded by CP102263_1_833 or CP102263_1_940.
- Fumarate [cytosol] + mql7 [extracellular space] ⇌ Succinate [cytosol] + Menaquinone 7 [extracellular space]. succinate dehydrogenase (menaquinol 7:0 proton) (EC 1.3.5.1), encoded by CP102263_1_833 or CP102263_1_940.
- L-Malate + Menaquinone6 → Oxaloacetate + Menaquinol6 in the cytosol. MDH4 (EC 1.1.5.4), no gene assigned.
- Fumarate [cytosol] + methymenaquinol 7 [extracellular space] → Succinate [cytosol] + methylmenaquinone 7 [extracellular space]. succinate dehydrogenase (methylmenaquinol 7: 0proton) (EC 1.3.5.1), encoded by CP102263_1_833 or CP102263_1_940.
- L-Malate + Menaquinone 8 → Oxaloacetate + Menaquinol 8 in the cytosol. Malate dehydrogenase (menaquinone 8 as acceptor) (EC 1.1.5.4), no gene assigned.
- L-Malate + Ubiquinone-8 → Oxaloacetate + Ubiquinol-8 in the cytosol. FAD-dependent malate dehydrogenase (EC 1.1.5.4), no gene assigned.

Subsystem: TCA cycle VI (Helicobacter)